Path2Models BMID000000140663: Porphyrin and chlorophyll metabolism
Organism: Mycobacterium tuberculosis H37Rv
45 reactions and 30 genes.
The model assigns no subsystems; reactions are grouped by the KEGG pathway of their KEGG reaction, so a group may be only a fragment of its pathway. Arrows are two-way because the pipeline did not curate directions.

reaction | equation | compartment | EC | gene rule | PMID
MNXR55622_i: protoheme IX farnesyltransferase | H2O + heme b + Farnesyl diphosphate ⇌ diphosphate(3-) + ferroheme o | intracellular | 2.5.1.- | Rv1451 | -
MNXR2936_i: R07412 | ferroheme o ⇌ heme a | intracellular | - | Rv1456c | -
MNXR48752_i: L-glutamate:tRNA(Glu) ligase (AMP-forming) | ATP + L-glutamate + tRNA(Glu) ⇌ diphosphate(3-) + AMP + L-glutamyl-tRNA(Glu) | intracellular | 6.1.1.17, 6.1.1.24 | gltS [Rv2992c] | -
MNXR48203_i: L-glutamate-semialdehyde: NADP+ oxidoreductase(L-glutamyl-tRNA(Glu)-forming) | H(+) + NADPH + L-glutamyl-tRNA(Glu) ⇌ (S)-4-amino-5-oxopentanoic acid zwitterion + NADP(+) + tRNA(Glu) | intracellular | 1.2.1.70 | hemA [Rv0509] | -
MNXR2422_i: (S)-4-Amino-5-oxopentanoate 4,5-aminomutase | 5-aminolevulinate ⇌ (S)-4-amino-5-oxopentanoic acid zwitterion | intracellular | 5.4.3.8 | hemL [Rv0524] | -
MNXR55165_i: R05812 | H(+) + cobalt-precorrin-6A + NADPH ⇌ NADP(+) + cobalt-dihydro-precorrin 6 | intracellular | 1.3.1.54 | cobK [Rv2070c] | -
MNXR32809_i: precorrin-6Y:NADP+ oxidoreductase | H(+) + H(+) + precorrin-6A + NADPH ⇌ NADP(+) + precorrin-6B | intracellular | 1.3.1.54 | cobK [Rv2070c] | -
MNXR32100_i: S-Adenosyl-L-methionine:1-precorrin-6Y C5,15-methyltransferase (C-12-decarboxylating) | 2 H(+) + CO(2) + precorrin-8X(7-) + 2 S-adenosyl-L-homocysteine ⇌ 2 S-adenosyl-L-methionine + precorrin-6B | intracellular | 2.1.1.132 | cobL [Rv2072c] | -
MNXR1273_i: coproporphyrinogen-III:S-adenosyl-L-methionine oxidoreductase(decarboxylating) | 2 CO(2) + 2 5'-deoxyadenosine + protoporphyrinogen(2-) + 2 L-methionine zwitterion ⇌ 2 S-adenosyl-L-methionine + coproporphyrinogen III(4-) | intracellular | 1.3.99.22 | hemN [Rv2388c] | -
MNXR32574_i: S-adenosyl-L-methionine:uroporphyrin-III C-methyltransferase | H(+) + 2 S-adenosyl-L-homocysteine + dihydrosirohydrochlorin ⇌ 2 S-adenosyl-L-methionine + uroporphyrinogen III(8-) | intracellular | 2.1.1.107 | hemD [Rv0511] or cysG [Rv2847c] | -
MNXR59918_i: S-adenosyl-L-methionine:cobalt-factor-II C20-methyltransferase | H(+) + S-adenosyl-L-homocysteine + cobalt-factor III ⇌ S-adenosyl-L-methionine + cobalt-sirohydrochlorin | intracellular | 2.1.1.151 | cobIJ [Rv2066] | -
MNXR30917_i: R05809 | S-adenosyl-L-homocysteine + cobalt-precorrin 4 ⇌ S-adenosyl-L-methionine + cobalt-precorrin 3 | intracellular | 2.1.1.131 | cobIJ [Rv2066] | -
MNXR30918_i: cobalt-precorrin-4 methyltransferase | H(+) + S-adenosyl-L-homocysteine + cobalt-precorrin 5 ⇌ S-adenosyl-L-methionine + cobalt-precorrin 4 | intracellular | 2.1.1.133 | cobM [Rv2071c] | -
MNXR32098_i: S-adenosyl-L-methionine:precorrin-4 C20-methyltransferase | H(+) + precorrin-3A(7-) + S-adenosyl-L-homocysteine ⇌ S-adenosyl-L-methionine + dihydrosirohydrochlorin | intracellular | 2.1.1.130 | cobIJ [Rv2066] | -
MNXR4114_i: S-adenosyl-L-methionine:precorrin-3B C17-methyltransferase | 2 H(+) + precorrin-4(8-) + S-adenosyl-L-homocysteine ⇌ precorrin-3B(7-) + S-adenosyl-L-methionine | intracellular | 2.1.1.131 | cobIJ [Rv2066] | -
MNXR4113_i: S-adenosyl-L-methionine:precorrin-4 C11 methyltransferase | H(+) + precorrin-5(8-) + S-adenosyl-L-homocysteine ⇌ precorrin-4(8-) + S-adenosyl-L-methionine | intracellular | 2.1.1.133 | cobM [Rv2071c] | -
MNXR8364_i: precorrin-3A,NADH:oxygen oxidoreductase (20-hydroxylating) | H(+) + NADH(2-) + precorrin-3A(7-) + dioxygen ⇌ precorrin-3B(7-) + H2O + NAD(+) | intracellular | 1.14.13.83 | cobG [Rv2064] | -
MNXR32398_i: S-Adenosyl-L-methionine:uroporphyrin-III C-methyltransferase | H(+) + NADH(2-) + sirohydrochlorin ⇌ NAD(+) + dihydrosirohydrochlorin | intracellular | 1.3.1.76, 2.1.1.107 | cysG [Rv2847c] | -
MNXR5288_i: Uroporphyrinogen-III carboxy-lyase | 4 H(+) + uroporphyrinogen III(8-) ⇌ 4 CO(2) + coproporphyrinogen III(4-) | intracellular | 4.1.1.37 | hemE [Rv2678c] | -
MNXR5289_i: Uroporphyrinogen I carboxy-lyase | 4 H(+) + uroporphyrinogen I ⇌ 4 CO(2) + coproporphyrinogen I | intracellular | 4.1.1.37 | hemE [Rv2678c] | -
MNXR1272_i: Coproporphyrinogen:oxygen oxidoreductase(decarboxylating) | 2 H(+) + dioxygen + coproporphyrinogen III(4-) ⇌ 2 CO(2) + 2 H2O + protoporphyrinogen(2-) | intracellular | 1.3.3.3 | hemN [Rv2388c] | -
MNXR56673_i: protoporphyrinogen-IX:oxygen oxidoreductase | 3 hydrogen peroxide + Protoporphyrin ⇌ protoporphyrinogen(2-) + 3 dioxygen | intracellular | 1.3.3.4 | hemY [Rv2677c] | -
MNXR61165_i: protoporphyrinogen IX:menaquinone oxidoreductase | Protoporphyrin + 3 Menaquinol ⇌ protoporphyrinogen(2-) + 3 Menaquinone | intracellular | 1.3.5.3 | hemY [Rv2677c] | -
MNXR5287_i: Hydroxymethylbilane hydro-lyase(cyclizing) | H2O + uroporphyrinogen III(8-) ⇌ preuroporphyrinogen(8-) | intracellular | 4.2.1.75 | Rv0260c or hemD [Rv0511] | -
MNXR2980_i: porphobilinogen:(4-[2-carboxyethyl]-3-[carboxymethyl]pyrrol-2-yl)methyltransferase (hydrolysing) | H2O + 4 porphobilinogen(1-) ⇌ 4 NH4(+) + preuroporphyrinogen(8-) | intracellular | 2.5.1.61, 4.2.1.24, 4.3.1.8 | hemC [Rv0510] | -
MNXR356_i: R05222 | H(+) + GTP + adenosylcobinamide phosphate(1-) ⇌ diphosphate(3-) + adenosylcobinamide-GDP | intracellular | 2.7.7.62 | cobU [Rv0254c] | -
MNXR496_i: R05223 | H(+) + GMP(3-) + adenosylcobalamin ⇌ adenosylcobinamide-GDP + alpha-ribazole | intracellular | 2.7.8.26 | cobS [Rv2208] | -
MNXR55401_i: protoheme ferro-lyase (protoporphyrin-forming) | 2 H(+) + heme b ⇌ Fe(2+) + Protoporphyrin | intracellular | 4.99.1.1 | hemZ [Rv1485] | -
MNXR55914_i: S-Adenosyl-L-methionine:uroporphyrin-III C-methyltransferase | H(+) + 2 H(+) + siroheme ⇌ Fe(2+) + sirohydrochlorin | intracellular | 4.99.1.4 | cysG [Rv2847c] | -
MNXR55730_i: Magnesium-protoporphyrin IX chelatase | H2O + ATP + Mg(2+) + Protoporphyrin ⇌ 3 H(+) + ADP + phosphate + Mg-protoporphyrin | intracellular | 6.6.1.1 | Rv0958 or Rv2850c | -
MNXR4380_i: 5-aminolevulinate hydro-lyase (adding 5-aminolevulinate and cyclizing; porphobilinogen-forming) | H(+) + 2 H2O + porphobilinogen(1-) ⇌ 2 5-aminolevulinate | intracellular | 4.2.1.24 | hemB [Rv0512] | -
MNXR32101_i: Precorrin 8X 11,12-methylmutase | H(+) + precorrin-8X(7-) ⇌ hydrogenobyrinate | intracellular | 5.4.1.2 | cobH [Rv2065] | -
MNXR36169_i: R05224 | 2 H2O + 2 ATP + 2 L-glutamine zwitterion + hydrogenobyrinate ⇌ 2 H(+) + 2 ADP + 2 L-glutamate + 2 phosphate + hydrogenobyrinate a,c-diamide | intracellular | 6.3.5.9 | cobB [Rv2848c] | -
MNXR36227_i: cobyrinate:L-glutamine amido-ligase (ADP-forming) | 2 H(+) + 2 ADP + 2 L-glutamate + 2 phosphate + cob(II)yrinic acid a,c diamide(4-) ⇌ cob(II)yrinate(6-) + 2 H2O + 2 ATP + 2 L-glutamine zwitterion | intracellular | 6.3.5.11 | cobB [Rv2848c] | -
MNXR55166_i: R05814 | cob(II)yrinate(6-) ⇌ cobalt-precorrin-8X | intracellular | 5.4.1.2 | cobH [Rv2065] | -
MNXR36170_i: R05225 | 4 H(+) + 4 ADP + adenosylcobyrate + 4 L-glutamate + 4 phosphate ⇌ adenosylcob(III)yrinate a,c-diamide + 4 H2O + 4 ATP + 4 L-glutamine zwitterion | intracellular | 6.3.5.10 | cobQ1 [Rv0255c] | -
MNXR55175_i: ATP:cob(I)yrinic acid-a,c-diamide Cobeta-adenosyltransferase | H(+) + ATP + Cob(I)yrinate a,c diamide ⇌ adenosylcob(III)yrinate a,c-diamide + triphosphate(4-) | intracellular | 2.5.1.17 | cobO [Rv2849c] | -
MNXR1053_i: ATP:cobinamide Cobeta-adenosyltransferase | H(+) + cob(I)inamide + ATP ⇌ triphosphate(4-) + adenosylcobinamide | intracellular | 2.5.1.17 | cobO [Rv2849c] | -
MNXR495_i: R05221 | H(+) + ADP + adenosylcobinamide phosphate(1-) ⇌ ATP + adenosylcobinamide | intracellular | 2.7.1.156 | cobU [Rv0254c] | -
MNXR60183_i: R06558 | H(+) + GTP + adenosylcobinamide ⇌ H(+) + GDP(2-) + adenosylcobinamide phosphate(1-) | intracellular | 2.7.1.156 | cobU [Rv0254c] | -
MNXR469_i: adenosylcobyric acid:(R)-1-aminopropan-2-yl phosphate ligase | H(+) + ADP + adenosylcobinamide phosphate(1-) + phosphate ⇌ (R)-1-ammoniopropan-2-yl phosphate(1-) + ATP + adenosylcobyrate | intracellular | 6.3.1.10 | cobD [Rv2236c] | -
MNXR468_i: adenosylcobyric acid:(R)-1-aminopropan-2-ol ligase (ADP-forming) | H(+) + adenosylcobinamide + ADP + phosphate ⇌ (2R)-2-hydroxypropylammonium + ATP + adenosylcobyrate | intracellular | 6.3.1.10 | cobD [Rv2236c] | -
MNXR494_i: adenosylcobinamide amidohydrolase | H2O + adenosylcobinamide ⇌ (2R)-2-hydroxypropylammonium + adenosylcobyrate | intracellular | 3.5.1.90 | cobD [Rv2236c] | -
MNXR55153_i: hydrogenobyrinic-acid-a,c-diamide:cobalt cobalt-ligase (ADP-forming) | H2O + ATP + Co(2+) + hydrogenobyrinate a,c-diamide ⇌ 3 H(+) + ADP + phosphate + cob(II)yrinic acid a,c diamide(4-) | intracellular | 6.6.1.2 | cobN [Rv2062c] | -
MNXR3837_i: Nicotinate-nucleotide:dimethylbenzimidazole phospho-D-ribosyltransferase | H(+) + alpha-ribazole 5'-phosphate(2-) + nicotinate ⇌ 5,6-dimethylbenzimidazole + nicotinate beta-D-ribonucleotide | intracellular | 2.4.2.21 | cobT [Rv2207] | -

Genes: hemN, Rv1451, hemZ, Rv0958, Rv2850c, hemY, hemE, Rv0260c, hemD, cysG, hemC, hemB, hemL, hemA, gltS, cobIJ, cobM, cobK, cobG, cobH, cobB, cobN, cobO, cobQ1, cobU, cobS, cobT, Rv1456c, cobD, cobL